A KEGG organism pathway
Organism: Clostridioides difficile 630Derm (Prokaryotes > Bacteria > Clostridia > Clostridioides)
The steps and any description are KEGG's general ones. This genome's genes are matched to them by orthology.

## Reactions
- Acetoacetyl-CoA => Acetyl-CoA. 2 Acetyl-CoA <=> CoA + Acetoacetyl-CoA (R00238, EC 2.3.1.9). Catalysed by acetyl-CoA C-acetyltransferase: CD630DERM_29700, thlA2 (CD630DERM_26760), thlA1 (CD630DERM_10590).
- L-Lysine <=> D-Lysine (R00460, EC 5.1.1.10). Catalysed by amino-acid racemase: racX (CD630DERM_20280), CD630DERM_22540.
- Enzyme N6-(dihydrolipoyl)lysine => Enzyme N6-(lipoyl)lysine. Enzyme N6-(dihydrolipoyl)lysine + NAD+ <=> Enzyme N6-(lipoyl)lysine + NADH + H+ (R07618, EC 1.8.1.4). Catalysed by dihydrolipoyl dehydrogenase: acoL (CD630DERM_00390), CD630DERM_07230.
- Acetoacetate + Butanoyl-CoA => Acetoacetyl-CoA. Butanoyl-CoA + Acetoacetate <=> Butanoic acid + Acetoacetyl-CoA (R01365, EC 2.8.3.9). Catalysed by acetate CoA/acetoacetate CoA-transferase alpha subunit: scoA (CD630DERM_26770); acetate CoA/acetoacetate CoA-transferase beta subunit: scoB (CD630DERM_26780).
- (2R,5S)-2,5-Diaminohexanoate <=> 2-Amino-5-oxohexanoate. (2R,5S)-2,5-Diaminohexanoate + H2O + NAD+ <=> 2-Amino-5-oxohexanoate + Ammonia + NADH + H+ (R04687, EC 1.4.1.12). Catalysed by 2,4-diaminopentanoate dehydrogenase: ord (CD630DERM_04420).
- (2R,5S)-2,5-Diaminohexanoate <=> 2-Amino-5-oxohexanoate. (2R,5S)-2,5-Diaminohexanoate + H2O + NADP+ <=> 2-Amino-5-oxohexanoate + Ammonia + NADPH + H+ (R04688, EC 1.4.1.12). Catalysed by 2,4-diaminopentanoate dehydrogenase: ord.
- 4-Trimethylammoniobutanal => 4-Trimethylammoniobutanoate. 4-Trimethylammoniobutanal + NAD+ + H2O <=> 4-Trimethylammoniobutanoate + NADH + H+ (R03283, EC 1.2.1.3). Catalysed by aldehyde dehydrogenase (NAD+): aldH (CD630DERM_22060).

## Compounds on the reference map, across all species
Acetyl-CoA; 2-Oxoglutarate; Glycine; Succinate; L-Lysine; Thiamin diphosphate; Butanoyl-CoA; Acetoacetate; 2-Oxoadipate; Acetoacetyl-CoA; L-Pipecolate; 5-Aminopentanoate; N6-(L-1,3-Dicarboxypropyl)-L-lysine; (S)-2,3,4,5-Tetrahydropyridine-2-carboxylate; Carnitine; Glutarate; Glutaryl-CoA; D-Lysine; Crotonoyl-CoA; L-2-Aminoadipate; 5-Aminopentanamide; (R)-2-Hydroxyglutarate; (3S)-3,6-Diaminohexanoate; (S)-3-Hydroxybutanoyl-CoA; 4-Trimethylammoniobutanal; 4-Trimethylammoniobutanoate; (3S,5S)-3,5-Diaminohexanoate; Procollagen 5-hydroxy-L-lysine; (3S)-3-Hydroxy-N6,N6,N6-trimethyl-L-lysine; Cadaverine; Protein lysine; N6-Acetyl-L-lysine; 5-Acetamidopentanoate; (S)-2-Hydroxyglutarate; 6-Amino-2-oxohexanoate; 5-Oxopentanoate; 5-Phosphooxy-L-lysine; (S)-5-Amino-3-oxohexanoic acid; N6,N6,N6-Trimethyl-L-lysine; D-Lysopine; L-2-Aminoadipate 6-semialdehyde; Delta1-Piperideine-2-carboxylate; 5-(D-Galactosyloxy)-L-lysine-procollagen; (2R,5S)-2,5-Diaminohexanoate; L-3-Aminobutyryl-CoA; Protein N6-methyl-L-lysine; Protein N6,N6-dimethyl-L-lysine; Protein N6,N6,N6-trimethyl-L-lysine; 6-Acetamido-2-oxohexanoate; 2-Amino-5-oxohexanoate; [Dihydrolipoyllysine-residue succinyltransferase] S-glutaryldihydrolipoyllysine; 5-Aminopentanal; Enzyme N6-(lipoyl)lysine; Enzyme N6-(dihydrolipoyl)lysine; L-Hydroxylysine; 4-Carboxy-1-hydroxybutyryl-ThPP

This pathway is Lysine degradation - Clostridioides difficile 630Derm.
KEGG pathway pdf00310
Class: Metabolism > Amino acid metabolism

## Related pathways
- Citrate cycle (TCA cycle); Lysine biosynthesis; Biotin metabolism
